Nucleotide interconversion in Morganella morganii
Subsystem of Morganella_morganii_subsp_morganii_KT (TobyL98/RP2_gutFBA), a genome-scale metabolic model of Morganella morganii. It holds 82 reactions and 49 genes.

- H2O + 2',3'-cyclic UMP(1-) → H+ + 3'-UMP(2-) in the cytosol. 2,3-Cyclic UMP 3-nucleotidohydrolase, encoded by g.24411.CDS.294.
- H2O + 2,3-Cyclic CMP → H+ + 3-cmp in the cytosol. 2,3-Cyclic CMP 3-nucleotidohydrolase, encoded by g.24411.CDS.294.
- H2O + 2,3-Cyclic AMP → H+ + 3'-AMP(2-) in the cytosol. 2,3-Cyclic AMP 3-nucleotidohydrolase, encoded by g.24411.CDS.294.
- H2O + 2,3-Cyclic GMP → H+ + 3-GMP in the cytosol. 2,3-Cyclic GMP 3-nucleotidohydrolase, encoded by g.24411.CDS.294.
- ATP + Deoxycytidine ⇌ H+ + ADP + dCMP in the cytosol. deoxycytidine kinase, no gene assigned.
- ATP + dCMP ⇌ ADP + dCDP in the cytosol. cytidylate kinase (dCMP) (EC 2.7.4.13, 2.7.4.14, 2.7.4.25), encoded by g.24411.CDS.194.
- AMP + dCTP ⇌ ADP + dCDP in the cytosol. adenylate kinase (dCTP), encoded by 1124991.3.peg.1524.
- ATP + dCDP ⇌ ADP + dCTP in the cytosol. nucleoside-diphosphate kinase (ATP:dCDP) (EC 2.7.4.6), encoded by g.24411.CDS.1572.
- H2O + H+ + dCTP → Ammonium + dUTP in the cytosol. dCTP deaminase (EC 3.5.4.13), encoded by g.24411.CDS.523.
- AMP + dUTP ⇌ ADP + dUDP in the cytosol. adenylate kinase (dUTP), encoded by 1124991.3.peg.1524.
- ATP + dUDP ⇌ ADP + dUTP in the cytosol. Nucleoside-diphosphate kinase (ATP:dUDP) (EC 2.7.4.6), encoded by g.24411.CDS.1572.
- ATP + dUMP ⇌ ADP + dUDP in the cytosol. ATP:dUMP phosphotransferase, encoded by g.24411.CDS.2263 or g.24411.CDS.1862.
- ATP + AMP ⇌ 2 ADP in the cytosol. adenylate kinase (EC 2.7.4.3), encoded by 1124991.3.peg.1524.
- AMP + GTP ⇌ ADP + GDP in the cytosol. adentylate kinase (GTP) (EC 2.7.4.10, 2.7.4.4), encoded by 1124991.3.peg.1524.
- ATP → Diphosphate + 3',5'-cyclic AMP(1-) in the cytosol. adenylate cyclase (EC 4.6.1.1), encoded by (g.24411.CDS.94 or g.24411.CDS.701 or g.24411.CDS.2139) or (g.24411.CDS.701 or g.24411.CDS.2139 or g.24411.CDS.94).
- H2O + 3',5'-cyclic AMP(1-) → H+ + AMP in the cytosol. 3',5'-cyclic-nucleotide phosphodiesterase (EC 3.1.4.17, 3.1.4.53), encoded by g.24411.CDS.2271.
- H2O + ADPribose → 2 H+ + AMP + alpha-D-Ribose 5-phosphate in the cytosol. ADPribose diphosphatase (EC 3.6.1.13), encoded by g.24411.CDS.2148.
- H2O + H+ + AMP → Ammonium + IMP in the cytosol. Adenosine monophosphate deaminase (EC 3.5.4.17, 3.5.4.6), encoded by g.24411.CDS.3623.
- GTP + L-aspartate(1-) + IMP → 2 H+ + phosphate + GDP + N6-(1,2-Dicarboxyethyl)-AMP in the cytosol. adenylosuccinate synthase (EC 6.3.4.4), encoded by 1124991.3.peg.64.
- H2O + NAD+ + IMP → H+ + NADH + Xanthosine 5'-phosphate in the cytosol. IMP dehydrogenase (EC 1.1.1.205), encoded by 1124991.3.peg.2350.
- H2O + ATP + L-glutamine + Xanthosine 5'-phosphate → 2 H+ + L-glutamate(1-) + AMP + Diphosphate + GMP in the cytosol. GMP synthase (EC 6.3.5.2), encoded by 1124991.3.peg.2349.
- ATP + GMP ⇌ ADP + GDP in the cytosol. guanylate kinase (GMP:ATP) (EC 2.7.4.8), encoded by g.24411.CDS.1862 or g.24411.CDS.1862.
- dATP + GMP ⇌ GDP + dADP in the cytosol. guanylate kinase (GMPdATP) (EC 2.7.4.8), encoded by g.24411.CDS.1862.
- AMP + dATP ⇌ ADP + dADP in the cytosol. adenylate kinase (dATP), encoded by 1124991.3.peg.1524.
- ATP + dADP ⇌ ADP + dATP in the cytosol. Nucleoside-diphosphate kinase (ATP:dADP) (EC 2.7.4.6), encoded by g.24411.CDS.1572.
- ATP + dAMP(2-) ⇌ ADP + dADP in the cytosol. ATP:AMP phosphotransferase Purine metabolism EC:2.7.4.11, encoded by g.24411.CDS.1699.
- H2O + GMP → phosphate + Guanosine in the cytosol. 5'-nucleotidase (GMP) (EC 3.1.3.5), encoded by g.24411.CDS.1310.
- H2O + Guanosine → D-ribose + Guanine in the cytosol. Guanosine ribohydrolase (EC 3.2.2.1, 3.2.2.8), encoded by g.24411.CDS.271.
- ATP + Guanosine → H+ + ADP + GMP in the cytosol. guanosine kinase (EC 2.7.1.73), encoded by g.24411.CDS.1292.
- H2O + H+ + Guanosine ⇌ Ammonium + xanthosine in the cytosol. Guanosine aminohydrolase EC:3.5.4.15, encoded by g.24411.CDS.285.
- phosphate + xanthosine ⇌ Xanthine + alpha-D-Ribose 1-phosphate in the cytosol. purine-nucleoside phosphorylase (Xanthosine) (EC 2.4.2.-, 2.4.2.1), encoded by g.24411.CDS.1464 or g.24411.CDS.2503 or g.24411.CDS.3026.
- phosphate + Adenosine ⇌ Adenine + alpha-D-Ribose 1-phosphate in the cytosol. purine-nucleoside phosphorylase (Adenosine) (EC 2.4.2.1), encoded by g.24411.CDS.1464 or g.24411.CDS.2503 or g.24411.CDS.3026.
- H2O + H+ + Adenine → Ammonium + Hypoxanthine in the cytosol. adenine deaminase (EC 3.5.4.2), encoded by g.24411.CDS.1553.
- H2O + NAD+ + Hypoxanthine → H+ + NADH + Xanthine in the cytosol. hypoxanthine dehydrogenase (EC 1.17.1.4), encoded by g.24411.CDS.1306 or g.24411.CDS.1038 or g.24411.CDS.1089.
- H2O + xanthosine → D-ribose + Xanthine in the cytosol. Xanthosine hydrolase (EC 3.2.2.1), encoded by g.24411.CDS.271.
- H2O + Xanthosine 5'-phosphate → phosphate + xanthosine in the cytosol. 5'-nucleotidase (XMP) (EC 3.1.3.5), encoded by g.24411.CDS.1310.
- H2O + P(1),P(4)-bis(5'-adenosyl) tetraphosphate(4-) → 2 H+ + 2 ADP in the cytosol. Ap4A hydrolase (EC 3.6.1.41), encoded by g.24411.CDS.2804.
- H2O + adenosine 3',5'-bismonophosphate(4-) → phosphate + AMP in the cytosol. 3',5'-bisphosphate nucleotidase (EC 3.1.3.7, 3.1.3.97), encoded by g.24411.CDS.356.
- ATP + Cytidine → H+ + ADP + CMP in the cytosol. ATPcytidine 5-phosphotransferase (EC 2.7.1.213, 2.7.1.48), encoded by g.24411.CDS.887.
- GTP + Cytidine → H+ + GDP + CMP in the cytosol. cytidine kinase (GTP) (EC 2.7.1.213, 2.7.1.48), encoded by g.24411.CDS.887.
- ATP + CMP ⇌ ADP + CDP in the cytosol. cytidylate kinase (CMP) (EC 2.7.4.14, 2.7.4.25), encoded by g.24411.CDS.194.
- AMP + CTP ⇌ ADP + CDP in the cytosol. adenylate kinase (CTP), encoded by 1124991.3.peg.1524.
- ATP + CDP ⇌ ADP + CTP in the cytosol. nucleoside-diphosphate kinase (ATP:CDP) (EC 2.7.4.6), encoded by g.24411.CDS.1572.
- H2O + H+ + CTP → Ammonium + UTP in the cytosol. dCTP deaminase (EC 3.5.4.13), encoded by g.24411.CDS.523.
- Ammonium + ATP + UTP → 2 H+ + phosphate + ADP + CTP in the cytosol. CTP synthase (NH3) (EC 6.3.4.2), encoded by g.24411.CDS.1479 or g.24411.CDS.1080.
- CTP + Reduced thioredoxin → H2O + dCTP + Oxidized thioredoxin in the cytosol. ribonucleoside-triphosphate reductase (CTP) (EC 1.17.4.2), encoded by g.24411.CDS.803.
- UTP + Cytidine → H+ + CMP + UDP in the cytosol. UTPcytidine 5-phosphotransferase, encoded by g.24411.CDS.887.
- ATP + UDP ⇌ ADP + UTP in the cytosol. nucleoside-diphosphate kinase (ATP:UDP) (EC 2.7.4.6), encoded by 1124991.3.peg.1925.
- Reduced thioredoxin + UTP → H2O + dUTP + Oxidized thioredoxin in the cytosol. ribonucleoside-triphosphate reductase (UTP) (EC 1.17.4.2), encoded by g.24411.CDS.803.
- AMP + UTP ⇌ ADP + UDP in the cytosol. Uridine triphosphate:AMP phosphotransferase, encoded by 1124991.3.peg.1524.
- CDP + Reduced thioredoxin → H2O + dCDP + Oxidized thioredoxin in the cytosol. ribonucleoside-diphosphate reductase (CDP) (EC 1.17.4.1), encoded by g.24411.CDS.1850 or (g.24411.CDS.881 and g.24411.CDS.682 and g.24411.CDS.62) or g.24411.CDS.1696.
- ATP + Deoxyuridine → H+ + ADP + dUMP in the cytosol. deoxyuridine kinase (ATP:Deoxyuridine) (EC 2.7.1.145, 2.7.1.21), encoded by g.24411.CDS.3100.
- dUMP + 5,10-Methylenetetrahydrofolate → 7,8-Dihydrofolate + dTMP in the cytosol. thymidylate synthase (EC 2.1.1.45), encoded by g.24411.CDS.2328.
- ATP + dTMP → ADP + dTDP in the cytosol. dTMP kinase (EC 2.7.4.12, 2.7.4.13, 2.7.4.9), encoded by g.24411.CDS.2229.
- AMP + dTTP ⇌ ADP + dTDP in the cytosol. adenylate kinase (dTTP), encoded by 1124991.3.peg.1524.
- ATP + dTDP ⇌ ADP + dTTP in the cytosol. nucleoside-diphosphate kinase (ATP:dTDP) (EC 2.7.4.6), encoded by g.24411.CDS.1572.
- phosphate + Deoxyuridine ⇌ uracil + 2-Deoxy-D-ribose 1-phosphate in the cytosol. deoxyuridine phosphorylase (EC 2.4.2.1, 2.4.2.2, 2.4.2.3), encoded by g.24411.CDS.1464 or g.24411.CDS.2503 or g.24411.CDS.3026.
- H2O + Guanosine 3-diphosphate 5-triphosphate → H+ + phosphate + Guanosine 3,5-bis(diphosphate) in the cytosol. guanosine-5-triphosphate,3-diphosphate diphosphatase (EC 3.6.1.11, 3.6.1.40), encoded by g.24411.CDS.181.
- H2O + Guanosine 3,5-bis(diphosphate) → Diphosphate + GDP in the cytosol. guanosine-3,5-bis(diphosphate) 3-diphosphatase (EC 3.1.7.2), encoded by g.24411.CDS.1102.
- H2O + Inosine → Hypoxanthine + D-ribose in the cytosol. Inosine hydrolase (EC 3.2.2.1, 3.2.2.2, 3.2.2.8), encoded by g.24411.CDS.271.
- ATP + GDP ⇌ GTP + ADP in the cytosol. nucleoside-diphosphate kinase (ATP:GDP) (EC 2.7.4.6), encoded by g.24411.CDS.1572.
- H2O + dAMP(2-) → phosphate + 2-deoxyadenosine in the cytosol. 5'-nucleotidase (dAMP) (EC 3.1.3.5, 3.1.3.89), encoded by g.24411.CDS.1310.
- H2O + H+ + 2-deoxyadenosine → Ammonium + Deoxyinosine in the cytosol. Deoxyadenosine deaminase (EC 3.5.4.4), encoded by g.24411.CDS.3245.
- H2O + AMP → phosphate + Adenosine in the cytosol. 5'-nucleotidase (AMP) (EC 3.1.3.5), encoded by g.24411.CDS.1310.
- ATP + Adenosine → H+ + AMP + ADP in the cytosol. adenosine kinase (EC 2.7.1.20, 2.7.1.74), encoded by g.24411.CDS.3443.
- H2O + 3',5'-cyclic GMP(1-) → H+ + GMP in the cytosol. 3',5'-cyclic-nucleotide phosphodiesterase (EC 3.1.4.17, 3.1.4.35), encoded by g.24411.CDS.2271.
- ADP + Reduced thioredoxin → H2O + dADP + Oxidized thioredoxin in the cytosol. ribonucleoside-diphosphate reductase (ADP) (EC 1.17.4.1), encoded by g.24411.CDS.1850 or (g.24411.CDS.62 and g.24411.CDS.682 and g.24411.CDS.881) or g.24411.CDS.1696.
- GDP + Reduced thioredoxin → H2O + dGDP + Oxidized thioredoxin in the cytosol. ribonucleoside-diphosphate reductase (GDP) (EC 1.17.4.1), encoded by g.24411.CDS.1850 or (g.24411.CDS.881 and g.24411.CDS.62 and g.24411.CDS.682) or g.24411.CDS.1696.
- AMP + dGTP ⇌ ADP + dGDP in the cytosol. adenylate kinase (dGTP), encoded by 1124991.3.peg.1524.
- ATP + dGMP ⇌ ADP + dGDP in the cytosol. deoxyguanylate kinase (dGMP:ATP) (EC 2.7.4.12, 2.7.4.13, 2.7.4.8), encoded by g.24411.CDS.1862 or g.24411.CDS.1862.
- ATP + dGDP ⇌ ADP + dGTP in the cytosol. Nucleoside-diphosphate kinase (ATP:dGDP) (EC 2.7.4.6), encoded by g.24411.CDS.1572.
- H2O + dGTP → triphosphate(5-) + Deoxyguanosine in the cytosol. Nucleoside triphosphate tripolyhydrolase (EC 3.1.5.1), encoded by g.24411.CDS.1506.
- ATP + Deoxyguanosine → H+ + ADP + dGMP in the cytosol. ATP:deoxyguanosine 5-phosphotransferase Purine metabolism EC:2.7.1.113, no gene assigned.
- H2O + dGMP → phosphate + Deoxyguanosine in the cytosol. 5'-nucleotidase (dGMP) (EC 3.1.3.5, 3.1.3.89), encoded by g.24411.CDS.1310.
- AMP + triphosphate(5-) ⇌ Diphosphate + ADP in the cytosol. adenylate kinase (Inorganic triphosphate) (EC 2.7.4.3), encoded by g.24411.CDS.1699.
- Reduced thioredoxin + UDP → H2O + dUDP + Oxidized thioredoxin in the cytosol. ribonucleoside-diphosphate reductase (UDP) (EC 1.17.4.1), encoded by g.24411.CDS.1850 or (g.24411.CDS.682 and g.24411.CDS.62 and g.24411.CDS.881) or g.24411.CDS.1696.
- ATP + Reduced thioredoxin → H2O + dATP + Oxidized thioredoxin in the cytosol. ribonucleoside-triphosphate reductase (ATP) (EC 1.17.4.2), encoded by g.24411.CDS.803.
- GTP + Reduced thioredoxin → H2O + dGTP + Oxidized thioredoxin in the cytosol. ribonucleoside-triphosphate reductase (GTP) (EC 1.17.4.2), encoded by g.24411.CDS.803.
- ATP + Thymidine → H+ + ADP + dTMP in the cytosol. thymidine kinase (ATP:thymidine) (EC 2.7.1.145, 2.7.1.21), encoded by g.24411.CDS.3100.
- ATP + UMP ⇌ ADP + UDP in the cytosol. UMP kinase (EC 2.7.4.14, 2.7.4.22, 2.7.4.4), encoded by 1124991.3.peg.2179.
- Cytidine + ITP(3-) → H+ + CMP + IDP(3-) in the cytosol. ITPcytidine 5-phosphotransferase, encoded by g.24411.CDS.194.
- ATP + IDP(3-) ⇌ ADP + ITP(3-) in the cytosol. nucleoside-diphosphate kinase (ATP:IDP) (EC 2.7.4.6), encoded by g.24411.CDS.1572.

Genes: g.24411.CDS.294, g.24411.CDS.1553, 1124991.3.peg.1524, g.24411.CDS.1699, g.24411.CDS.94, g.24411.CDS.701, g.24411.CDS.2139, g.24411.CDS.3443, g.24411.CDS.2148, 1124991.3.peg.64, g.24411.CDS.3623, g.24411.CDS.2804, g.24411.CDS.356, g.24411.CDS.1479, g.24411.CDS.1080, g.24411.CDS.887, g.24411.CDS.194, g.24411.CDS.3245, g.24411.CDS.523, g.24411.CDS.1862, g.24411.CDS.2229, g.24411.CDS.3100, g.24411.CDS.1464, g.24411.CDS.2503, g.24411.CDS.3026, 1124991.3.peg.2349, g.24411.CDS.271, g.24411.CDS.1292, g.24411.CDS.181, g.24411.CDS.1306, g.24411.CDS.1038, g.24411.CDS.1089, 1124991.3.peg.2350, g.24411.CDS.1572, 1124991.3.peg.1925, g.24411.CDS.1310, g.24411.CDS.1506, g.24411.CDS.2271, g.24411.CDS.1102, g.24411.CDS.1850, g.24411.CDS.62, g.24411.CDS.682, g.24411.CDS.881, g.24411.CDS.1696, g.24411.CDS.803, g.24411.CDS.2328, 1124991.3.peg.2179, g.24411.CDS.2263, g.24411.CDS.285